Purine synthesis in Klebsiella pneumoniae KP 11
Subsystem of AGORA2 Klebsiella pneumoniae KP 11, a genome-scale metabolic model of Klebsiella pneumoniae KP 11, version 2.01. It holds 13 reactions and 15 genes.
Reactions are grouped by the subsystem they have in other AGORA2 strains.

- N6-(1,2-Dicarboxyethyl)-AMP ⇌ AMP + Fumarate in the cytoplasm. adenylsuccinate lyase (EC 4.3.2.2), encoded by WP_004176557.1 or HK52_RS04560 or WP_004176557.1 or HK52_RS04560. Rhea 16856; KEGG R01083; MetaNetX MNXR95493.
- (S)-2-[5-Amino-1-(5-phospho-D-ribosyl)imidazole-4-carboxamido]succinate ⇌ 5-Amino-1-(5-Phospho-D-ribosyl)imidazole-4-carboxamide + Fumarate in the cytoplasm. adenylosuccinate lyase (EC 4.3.2.2), encoded by WP_004176557.1 or HK52_RS04560 or HK52_RS04560 or WP_004176557.1. MetaNetX MNXR95494.
- 10-Formyltetrahydrofolate + 5-Amino-1-(5-Phospho-D-ribosyl)imidazole-4-carboxamide ⇌ 5-Formamido-1-(5-phospho-D-ribosyl)imidazole-4-carboxamide + 5,6,7,8-Tetrahydrofolate in the cytoplasm. Phosphoribosylaminoimidazolecarboxamide Formyltransferase (EC 2.1.2.3), encoded by 1284834.3.3734_12.peg. Rhea 22195; KEGG R04560; MetaNetX MNXR95639.
- H2O + IMP ⇌ 5-Formamido-1-(5-phospho-D-ribosyl)imidazole-4-carboxamide in the cytoplasm. IMP Cyclohydrolase (EC 2.1.2.3, 3.5.4.10), encoded by 1284834.3.3734_12.peg. Rhea 18448; KEGG R01127; MetaNetX MNXR100783.
- L-glutamine + H2O + 5-Phospho-alpha-D-ribose 1-diphosphate → L-glutamate + Diphosphate + 5-Phospho-beta-D-ribosylamine in the cytoplasm. Glutamine Phosphoribosyldiphosphate Amidotransferase (EC 2.4.2.14), encoded by 1284834.3.2896.peg. Rhea 14908; KEGG R01072; MetaNetX MNXR100287.
- ATP + Glycine + 5-Phospho-beta-D-ribosylamine → ADP + N1-(5-Phospho-D-ribosyl)glycinamide + H+ + phosphate in the cytoplasm. phosphoribosylglycinamide synthetase (EC 6.3.4.13), encoded by 1284834.3.3733.peg. MetaNetX MNXR69784.
- 10-Formyltetrahydrofolate + N1-(5-Phospho-D-ribosyl)glycinamide → N2-Formyl-N1-(5-phospho-D-ribosyl)glycinamide + H+ + 5,6,7,8-Tetrahydrofolate in the cytoplasm. phosphoribosylglycinamide formyltransferase, irreversible (EC 2.1.2.2), encoded by 1284834.3.1456_3.peg or 1284834.3.837_4.peg. MetaNetX MNXR2551.
- ATP + N2-Formyl-N1-(5-phospho-D-ribosyl)glycinamide + L-glutamine + H2O → ADP + 2-(Formamido)-N1-(5-phospho-D-ribosyl)acetamidine + L-glutamate + H+ + phosphate in the cytoplasm. Phosphoribosylformylglycinamidine Synthase (EC 6.3.5.3), encoded by 1284834.3.1514_5_6.peg or 1284834.3.1514_5_6.peg. MetaNetX MNXR103165.
- ATP + 2-(Formamido)-N1-(5-phospho-D-ribosyl)acetamidine → ADP + 5-amino-1-(5-phospho-D-ribosyl)imidazole + 2 H+ + phosphate in the cytoplasm. phosphoribosylaminoimidazole synthase (EC 6.3.3.1), encoded by 1284834.3.1455_8.peg. MetaNetX MNXR103157.
- 5-amino-1-(5-phospho-D-ribosyl)imidazole + ATP + Bicarbonate → 5-amino-1-(5-phospho-D-ribosyl)imidazole-4-carboxylate + ADP + H+ + phosphate in the cytoplasm. Phosphoribosylaminoimidazole carboxylase (EC 4.1.1.21), encoded by 1284834.3.1254_15.peg or 1284834.3.1255_22.peg. MetaNetX MNXR79878.
- 5-amino-1-(5-phospho-D-ribosyl)imidazole-4-carboxylate + L-aspartate + ATP → (S)-2-[5-Amino-1-(5-phospho-D-ribosyl)imidazole-4-carboxamido]succinate + ADP + H+ + phosphate in the cytoplasm. phosphoribosylaminoimidazolesuccinocarboxamide synthase (EC 6.3.2.6), encoded by 1284834.3.1440_10.peg. MetaNetX MNXR103158.
- ATP + Formate + N1-(5-Phospho-D-ribosyl)glycinamide → ADP + N2-Formyl-N1-(5-phospho-D-ribosyl)glycinamide + H+ + phosphate in the cytoplasm. GAR transformylase-T (EC 2.1.2.-), encoded by WP_020803738.1 or HK52_RS23120. MetaNetX MNXR2552.
- ATP + Inosine → ADP + H+ + IMP in the cytoplasm. Insosine Kinase (EC 2.7.1.73), encoded by HK52_RS11780. Rhea 21143; KEGG R01131; MetaNetX MNXR100845.